Cardiolipin Biosynthesis CL(20:2(11Z,14Z)/14:0/18:2(9Z,12Z)/20:2(11Z,14Z)) (SMP0671538)

Organism: Rattus norvegicus
Category: Metabolite Pathway / Metabolic
Propagated by homology from SMP0228909

Description
Cardiolipin (CL) is an important component of the inner mitochondrial membrane where it constitutes about 20% of the total lipid composition. It is essential for the optimal function of numerous enzymes that are involved in mitochondrial energy metabolism (Wikipedia). Cardiolipin biosynthesis occurs mainly in the mitochondria, but there also exists an alternative synthesis route for CDP-diacylglycerol that takes place in the endoplasmic reticulum. This second route may supplement this pathway. All membrane-localized enzymes are coloured dark green in the image. First, dihydroxyacetone phosphate (or glycerone phosphate) from glycolysis is used by the cytosolic enzyme glycerol-3-phosphate dehydrogenase [NAD(+)] to synthesize sn-glycerol 3-phosphate. Second, the mitochondrial outer membrane enzyme glycerol-3-phosphate acyltransferase esterifies an acyl-group to the sn-1 position of sn-glycerol 3-phosphate to form 1-acyl-sn-glycerol 3-phosphate (lysophosphatidic acid or LPA). Third, the enzyme 1-acyl-sn-glycerol-3-phosphate acyltransferase converts LPA into phosphatidic acid (PA or 1,2-diacyl-sn-glycerol 3-phosphate) by esterifying an acyl-group to the sn-2 position of the glycerol backbone. PA is then transferred to the inner mitochondrial membrane to continue cardiolipin synthesis. Fourth, magnesium-dependent phosphatidate cytidylyltransferase catalyzes the conversion of PA into CDP-diacylglycerol. Fifth, CDP-diacylglycerol--glycerol-3-phosphate 3-phosphatidyltransferase synthesizes phosphatidylglycerophosphate (PGP). Sixth, phosphatidylglycerophosphatase and protein-tyrosine phosphatase dephosphorylates PGP to form phosphatidylglycerol (PG). Last, cardiolipin synthase catalyzes the synthesis of cardiolipin by transferring a phosphatidyl group from a second CDP-diacylglycerol to PG. It requires a divalent metal cation cofactor.

References
PMID 15057822, PMID 22673903, PMID 15489334, PMID 15632090